One subsystem of 1095770.3 (emmamglass/ProbioticsAndWomensHealth), a genome-scale metabolic model of Peptoniphilus timonensis JC401: 6 reactions and 8 genes.
The model file names no subsystems; reactions are grouped by the subsystem or pathway that their identifiers have in BiGG, VMH, KEGG or MetaCyc, so a group may be only a fragment of its pathway.
Identifiers like phar:NCTC13077_00186 are KEGG genes, often of other species, which seem to stand in for this genome's matching genes.

1. Imidazole acetaldehyde:NAD+ oxidoreductase, EC 1.2.1.3
   Imidazole acetaldehyde + H2O + NAD <-> 4-Imidazoleacetate + NADH + 2 H+  (cytosol)
   Genes: phar:NCTC13077_00186

2. 4-imidazolone-5-propanoate amidohydrolase, EC 3.5.2.7
   4-Imidazolone-5-propanoate + H2O -> N-Formimino-L-glutamate  (cytosol)
   Genes: phar:NCTC13077_00288 or ctet:BN906_02530

3. 5-Formiminotetrahydrofolate:L-glutamate N-formiminotransferase, EC 2.1.2.5
   5-Formiminotetrahydrofolate + L-Glutamate <-> Tetrahydrofolate + N-Formimino-L-glutamate  (cytosol)
   Genes: acf:AciM339_1462 or phar:NCTC13077_00302

4. N-Formimino-L-glutamate formiminohydrolase, EC 3.5.3.8
   Formamide + L-Glutamate -> N-Formimino-L-glutamate + H2O  (cytosol)
   Genes: phar:NCTC13077_00205

5. 4,5-Dihydro-4-oxo-5-imidazolepropanoate hydro-lyase, EC 4.2.1.49
   4-Imidazolone-5-propanoate <-> Urocanate + H2O  (cytosol)
   Genes: phar:NCTC13077_00287

6. L-Histidine Ammonia-Lyase (Urocanate-Forming), EC 4.3.1.3
   L-Histidine -> Urocanate + NH3  (cytosol)
   Genes: phar:NCTC13077_00301

Subsystem: Histidine metabolism